ER (cumbof/muODE): L-phenylalanine degradation II (anaerobic)
Organism: an organism or community that the file does not name
11 reactions and 3 genes.

1. L-Aspartate:2-oxoglutarate aminotransferase, EC 2.6.1.1, 2.6.1.57, 2.6.1.27
   2-Oxoglutarate + L-Aspartate ⇌ L-Glutamate + Oxaloacetate  (cytosol)
   Genes: CP001107_1_2262 or CP001107_1_2662 or CP001107_1_481
   KEGG R00355; MetaNetX MNXR96079

2. L-Tryptophan:2-oxoglutarate aminotransferase, EC 2.6.1.1, 2.6.1.57, 2.6.1.27
   2-Oxoglutarate + L-Tryptophan ⇌ L-Glutamate + Indolepyruvate  (cytosol)
   Genes: CP001107_1_2262 or CP001107_1_2662 or CP001107_1_481
   KEGG R00684; MetaNetX MNXR104947

3. L-Phenylalanine:2-oxoglutarate aminotransferase, EC 2.6.1.1, 2.6.1.57, 2.6.1.27
   2-Oxoglutarate + L-Phenylalanine ⇌ L-Glutamate + Phenylpyruvate  (cytosol)
   Genes: CP001107_1_2262 or CP001107_1_2662 or CP001107_1_481
   MetaNetX MNXR102631

4. L-Tyrosine:2-oxoglutarate aminotransferase, EC 2.6.1.1, 2.6.1.57, 2.6.1.27
   2-Oxoglutarate + L-Tyrosine ⇌ L-Glutamate + p-hydroxyphenylpyruvate  (cytosol)
   Genes: CP001107_1_2262 or CP001107_1_2662 or CP001107_1_481
   KEGG R00734; MetaNetX MNXR105000

5. L-Cysteine:2-oxoglutarate aminotransferase, EC 2.6.1.1, 2.6.1.57, 2.6.1.27
   2-Oxoglutarate + L-Cysteine ⇌ L-Glutamate + Mercaptopyruvate  (cytosol)
   Genes: CP001107_1_2262 or CP001107_1_2662 or CP001107_1_481
   KEGG R00895, R00896; MetaNetX MNXR96990

6. L-Cysteate:2-oxoglutarate aminotransferase, EC 2.6.1.1, 2.6.1.57, 2.6.1.27
   2-Oxoglutarate + L-Cysteate ⇌ L-Glutamate + 3-Sulfopyruvate  (cytosol)
   Genes: CP001107_1_2262 or CP001107_1_2662 or CP001107_1_481
   KEGG R02433; MetaNetX MNXR95161

7. 3-Sulfino-L-alanine:2-oxoglutarate aminotransferase, EC 2.6.1.1, 2.6.1.57, 2.6.1.27
   2-Oxoglutarate + 3-Sulfinoalanine ⇌ L-Glutamate + 3-Sulfinopyruvate  (cytosol)
   Genes: CP001107_1_2262 or CP001107_1_2662 or CP001107_1_481
   KEGG R02619; MetaNetX MNXR107620

8. 5-Hydroxy-L-tryptophan:2-oxoglutarate aminotransferase, EC 2.6.1.1, 2.6.1.57, 2.6.1.27
   2-Oxoglutarate + 5-Hydroxy-L-tryptophan ⇌ L-Glutamate + 5-Hydroxyindolepyruvate  (cytosol)
   Genes: CP001107_1_2262 or CP001107_1_2662 or CP001107_1_481
   MetaNetX MNXR107675

9. 2-keto-4-methylthiobutyrate transamination, EC 2.6.1.1, 2.6.1.57, 2.6.1.27
   L-Glutamate + 4-methylthio 2-oxobutyrate ⇌ 2-Oxoglutarate + L-Methionine  (cytosol)
   Genes: CP001107_1_2262 or CP001107_1_2662 or CP001107_1_481
   KEGG R07396; MetaNetX MNXR95923

10. L-erythro-4-Hydroxyglutamate:2-oxoglutarate aminotransferase, EC 2.6.1.1, 2.6.1.57, 2.6.1.27
   2-Oxoglutarate + (2S,4R)-2-amino-4-hydroxypentanedioate ⇌ L-Glutamate + (2R)-2-hydroxy-4-oxopentanedioate  (cytosol)
   Genes: CP001107_1_2262 or CP001107_1_2662 or CP001107_1_481

11. L-arogenate:2-oxoglutarate aminotransferase, EC 2.6.1.1, 2.6.1.57, 2.6.1.27
   Oxaloacetate + Pretyrosine ⇌ L-Aspartate + Prephenate  (cytosol)
   Genes: CP001107_1_2262 or CP001107_1_2662 or CP001107_1_481
   KEGG R01731; MetaNetX MNXR107146